Organism: Bos taurus
Category: Metabolite Pathway / Metabolic
Propagated by homology from SMP0036137

## Description
A triglyceride (TG, triacylglycerol, TAG, or triacylglyceride) is an ester derived from glycerol and three fatty acids. Triglycerides are the main constituents of body fat in humans and other animals, as well as vegetable fat. They are also present in the blood to enable the bidirectional transference of adipose fat and blood glucose from the liver, and are a major component of human skin oils (Wikipedia). De novo biosynthesis of triglycerides is also known as the phosphatidic acid pathway, and it is mainly associated with the liver and adipose tissue. All membrane-localized enzymes are coloured dark green in the image. First, dihydroxyacetone phosphate (or glycerone phosphate) from glycolysis is used by the cytosolic enzyme glycerol-3-phosphate dehydrogenase [NAD(+)] to synthesize sn-glycerol 3-phosphate. Second, the mitochondrial outer membrane enzyme glycerol-3-phosphate acyltransferase esterifies an acyl-group to the sn-1 position of sn-glycerol 3-phosphate to form 1-acyl-sn-glycerol 3-phosphate (lysophosphatidic acid or LPA). The next three steps are localized to the endoplasmic reticulum membrane. The enzyme 1-acyl-sn-glycerol-3-phosphate acyltransferase converts LPA into phosphatidic acid (1,2-diacyl-sn-glycerol 3-phosphate) by esterifying an acyl-group to the sn-2 position of the glycerol backbone. Next, magnesium-dependent phosphatidate phosphatase catalyzes the conversion of phosphatidic acid into diacylglycerol. Last, the enzyme diacylglycerol O-acyltransferase synthesizes triacylglycerol from diacylglycerol and a fatty acyl-CoA.

## Proteins
Glycerol-3-phosphate dehydrogenase [NAD(+)], cytoplasmic (GPD1, Q5EA88); Dihydroxyacetone phosphate acyltransferase (GNPAT, A4IF87); Lipin 1 (LPIN1, E1BPE8); Diacylglycerol O-acyltransferase 1 (DGAT1, Q8MK44); 1-acyl-sn-glycerol-3-phosphate acyltransferase alpha (AGPAT1, Q95JH2)

## Metabolites
Coenzyme A; DG(22:0/17:0/0:0); Dihydroxyacetone phosphate; Docosanoyl-CoA; Glycerol 3-phosphate; Heptadecanoyl-CoA; Hydrogen Ion; Isoheneicosanoyl-CoA; LPA(22:0/0:0); NAD; NADH; PA(22:0/17:0); Phosphate; TG(22:0/17:0/i-21:0); Water

## Reactions and transport
1. NADH + Dihydroxyacetone phosphate + Hydrogen Ion => NAD + Glycerol 3-phosphate; catalyst: Glycerol-3-phosphate dehydrogenase [NAD(+)], cytoplasmic (GPD1)
2. Docosanoyl-CoA + Glycerol 3-phosphate => Coenzyme A + LPA(22:0/0:0); catalyst: Dihydroxyacetone phosphate acyltransferase (GNPAT)
3. Transport: LPA(22:0/0:0) [Mitochondrial Outer Membrane] => LPA(22:0/0:0) [Endoplasmic Reticulum Membrane]
4. Heptadecanoyl-CoA + LPA(22:0/0:0) => Coenzyme A + PA(22:0/17:0); catalyst: 1-acyl-sn-glycerol-3-phosphate acyltransferase alpha (AGPAT1)
5. Water + PA(22:0/17:0) => Phosphate + DG(22:0/17:0/0:0); catalyst: Lipin 1 (LPIN1)
6. Isoheneicosanoyl-CoA + DG(22:0/17:0/0:0) => Coenzyme A + TG(22:0/17:0/i-21:0); catalyst: Diacylglycerol O-acyltransferase 1 (DGAT1)

## Linked pathways
Glycolysis via Dihydroxyacetone phosphate

## References
PMID 8944226, PMID 16305752, PMID 11860120, PMID 19393038, PMID 11827942, PMID 12077321

Pathway: De Novo Triacylglycerol Biosynthesis TG(22:0/17:0/i-21:0) (SMP0109859, PW110902)